AGORA2 Escherichia coli C844 97: Valine, leucine, and isoleucine metabolism
Organism: Escherichia coli C844 97
32 reactions and 38 genes.

- 2 isobutyryl-CoA(4-) + O2 -> 2 2-Methylprop-2-enoyl-CoA + 2 H2O in the cytosol. acyl-CoA dehydrogenase (Isobutiryl-CoA) (EC 1.3.8.1), encoded by ECC84497_RS15905.
- L-leucine <-> (3R)-beta-Leucine in the cytosol. (2S)-alpha-Leucine 2,3-aminomutase, encoded by ECC84497_RS00115 or WP_001298341.1.
- (R)-2,3-Dihydroxy-3-methylbutanoate -> 3-methyl-2-oxobutanoate + H2O in the cytosol. dihydroxy-acid dehydratase (2,3-dihydroxy-3-methylbutanoate) (EC 4.2.1.9), encoded by 1126932.3.2347.peg.
- 3-Carboxy-3-hydroxy-4-methylpentanoate + CoA + H+ <-> 3-methyl-2-oxobutanoate + Acetyl-CoA + H2O in the cytosol. 3-methyl-2-oxobutanoate synthase (EC 2.3.3.13, 4.1.3.12), encoded by 1126932.3.2010.peg.
- 2-Oxoglutarate + L-valine <-> 3-methyl-2-oxobutanoate + L-glutamate in the cytosol. Valine Transaminase (EC 2.6.1.42, 2.6.1.6), encoded by 1126932.3.2346_18.peg.
- Pyruvate + L-valine <-> 3-methyl-2-oxobutanoate + L-alanine in the cytosol. Valine-pyruvate aminotransferase, reversible (EC 2.6.1.66), encoded by 1126932.3.553.peg.
- 2-Oxoglutarate + L-isoleucine <-> 3-methyl-2-oxopentanoate + L-glutamate in the cytosol. Isoleucine Transaminase (EC 2.6.1.42), encoded by 1126932.3.2346_18.peg.
- 3-methyl-2-oxopentanoate + CoA + NAD+ -> 2-methylbutanoyl-CoA(4-) + CO2 + NADH in the cytosol. 2-oxoisovalerate dehydrogenase (acylating; 3-methyl-2-oxopentanoate) (EC 1.2.1.25), no gene assigned.
- 2 2-methylbutanoyl-CoA(4-) + O2 -> 2 2-methylcrotonoyl-CoA(4-) + 2 H2O in the cytosol. (S)-2-methylbutanoyl-CoA:oxygen 2,3-oxidoreductase (EC 1.3.8.1), encoded by ECC84497_RS15905.
- 2-Oxoglutarate + L-leucine <-> 4-methyl-2-oxopentanoate + L-glutamate in the cytosol. Leucine Transaminase (EC 2.6.1.42, 2.6.1.6, 2.6.1.67), encoded by 1126932.3.2346_18.peg.
- 4-methyl-2-oxopentanoate + CoA + NAD+ <-> CO2 + Isovaleryl-CoA + NADH in the cytosol. 2-oxoisovalerate dehydrogenase (acylating; 4-methyl-2-oxopentaoate) (EC 1.2.1.25), no gene assigned.
- 3-hydroxy-2-methylpropanoate + NAD+ -> 2-methyl-3-oxopropanoate + H+ + NADH in the cytosol. 3 hydroxyisobutyrate dehydrogenase (EC 1.1.1.31), encoded by ECC84497_RS12450 or ECC84497_RS00475.
- D-erythro-3-Methylmalate + NAD+ -> 2-Oxobutanoate + CO2 + NADH in the cytosol. (2R,3S)-3-methylmalate:NAD+ oxidoreductase, encoded by 1126932.3.2011.peg.
- 2-Oxobutanoate + Hydroxy ethyl Thiamin diphosphate <-> (S)-2-Aceto-2-hydroxybutanoate + Thiamine diphosphate in the cytosol. (S)-2-Aceto-2-hydroxybutanoate pyruvate-lyase (carboxylating) (EC 2.2.1.6), encoded by 1126932.3.2005_7.peg or 1126932.3.2006_6.peg or 1126932.3.2344_6.peg or 1126932.3.2345_7.peg or 1126932.3.408_6.peg or 1126932.3.409_7.peg.
- (S)-2-Aceto-2-hydroxybutanoate <-> (R)-3-Hydroxy-3-methyl-2-oxopentanoate in the cytosol. (S)-2-Aceto-2-hydroxybutanoate isomerase (EC 1.1.1.86, 5.4.99.3), encoded by (WP_000024951.1 or ECC84497_RS12075) or (WP_000024951.1 or ECC84497_RS12075).
- (R)-2,3-Dihydroxy-3-methylpentanoate + NADP+ <-> (R)-3-Hydroxy-3-methyl-2-oxopentanoate + H+ + NADPH in the cytosol. (R)-2,3-Dihydroxy-3-methylpentanoate:NADP+ oxidoreductase (EC 1.1.1.86), encoded by (WP_000024951.1 or ECC84497_RS12075) or (ECC84497_RS12075 or WP_000024951.1).
- (S)-2-Aceto-2-hydroxybutanoate + H+ + NADPH <-> (R)-2,3-Dihydroxy-3-methylpentanoate + NADP+ in the cytosol. ketol-acid reductoisomerase (2-Acetolactate) (EC 1.1.1.86), encoded by 1126932.3.2350.peg.
- (R)-2,3-Dihydroxy-3-methylpentanoate -> 3-methyl-2-oxopentanoate + H2O in the cytosol. Dihydroxy-acid dehydratase (2,3-dihydroxy-3-methylpentanoate) (EC 4.2.1.9), encoded by 1126932.3.2347.peg.
- H+ + Pyruvate + Thiamine diphosphate -> CO2 + Hydroxy ethyl Thiamin diphosphate in the cytosol. pyruvatethiamin diphosphate acetaldehydetransferase (EC 2.2.1.6), encoded by ((ECC84497_RS02120 or ECC84497_RS12050 or ECC84497_RS10350 or WP_001252744.1) and (ECC84497_RS12045 or ECC84497_RS02115 or ECC84497_RS10355)) or (WP_000003820.1 or ECC84497_RS10170) or (WP_000168476.1 or WP_000750712.1).
- (S)-2-Acetolactate + Thiamine diphosphate <-> Hydroxy ethyl Thiamin diphosphate + Pyruvate in the cytosol. 2-Acetolactate pyruvate-lyase (carboxylating) (EC 2.2.1.6), encoded by 1126932.3.2005_7.peg or 1126932.3.2006_6.peg or 1126932.3.2344_6.peg or 1126932.3.2345_7.peg or 1126932.3.408_6.peg or 1126932.3.409_7.peg.
- H+ + 2 Pyruvate -> (S)-2-Acetolactate + CO2 in the cytosol. acetolactate synthase (EC 2.2.1.6), encoded by WP_000750712.1 or WP_000168476.1.
- (S)-2-Acetolactate <-> 2-Oxo-3-hydroxyisovalerate in the cytosol. (S)-2-Acetolactate isomerase (EC 5.4.99.3, 1.1.1.86), encoded by 1126932.3.2350.peg.
- (R)-2,3-Dihydroxy-3-methylbutanoate + NADP+ <-> 2-Oxo-3-hydroxyisovalerate + H+ + NADPH in the cytosol. ketol-acid reductoisomerase (2,3-dihydroxy-3-methylbutanoate) (EC 1.1.1.86), encoded by 1126932.3.2350.peg.
- (R)-2,3-Dihydroxy-3-methylbutanoate + NADP+ <-> (S)-2-Acetolactate + H+ + NADPH in the cytosol. ketol-acid reductoisomerase (2,3-dihydroxy-3-methylbutanoate) (EC 1.1.1.86), encoded by 1126932.3.2350.peg.
- S-Acetyldihydrolipoamide + Thiamine diphosphate -> Hydroxy ethyl Thiamin diphosphate + lipoamide in the cytosol. Lipoamide synthase (EC 1.2.4.1), encoded by WP_000003820.1 or ECC84497_RS10170.
- 3-Carboxy-2-hydroxy-4-methylpentanoate + NAD+ <-> 3-Carboxy-4-methyl-2-oxopentanoate + H+ + NADH in the cytosol. 3-isopropylmalate dehydrogenase (EC 1.1.1.85), encoded by 1126932.3.2011.peg.
- 3-Carboxy-4-methyl-2-oxopentanoate + H+ -> 4-methyl-2-oxopentanoate + CO2 in the cytosol. 2-Oxo-4-methyl-3-carboxypentanoate decarboxylation (EC 1.1.1.85), no gene assigned.
- 3-Carboxy-2-hydroxy-4-methylpentanoate <-> 2-Isopropylmaleate + H2O in the cytosol. 3-isopropylmalate dehydratase (EC 4.2.1.33), encoded by 1126932.3.2012_15.peg or 1126932.3.2013_16.peg.
- 2-Isopropylmaleate + H2O <-> 3-Carboxy-3-hydroxy-4-methylpentanoate in the cytosol. 2-isopropylmalate hydratase (EC 4.2.1.33), encoded by 1126932.3.2012_15.peg or 1126932.3.2013_16.peg.
- 2-methylacetoacetyl-CoA(4-) + CoA -> Acetyl-CoA + Propanoyl-CoA in the cytosol. 2-Methylacetyl-CoA thiolase (EC 2.3.1.16), encoded by ECC84497_RS12445 or ECC84497_RS00480 or ECC84497_RS09935 or WP_000531980.1 or WP_000438747.1.
- L-erythro-3-Methylmalyl-CoA <-> H2O + H+ + Mesaconyl-CoA in the cytosol. (2R,3S)-2-methylmalyl-CoA hydro-lyase (2-methylfumaryl-CoA-forming), encoded by ECC84497_RS00475 or ECC84497_RS12450.
- CoA + NAD+ + Propanal -> H+ + NADH + Propanoyl-CoA in the cytosol. methylmalonate-semialdehyde dehydrogenase (propanol) (EC 1.2.1.27), encoded by ECC84497_RS23125.